Arginine and proline metabolism in Enterococcus sp GMD4E
Subsystem of AGORA2 Enterococcus sp GMD4E, a genome-scale metabolic model of Enterococcus sp GMD4E, version 2.01. It holds 11 reactions and 12 genes.

reaction | equation | compartment | EC | gene rule | PMID
5DOAN: 5-deoxyadenosine nuclosidase | 5-Deoxyadenosine + Water -> 5-deoxyribose + Adenine | cytosol | - | - | -
AGMD: Agmantine deiminase | agmatinium(2+) + Water -> N-Carbamoylputrescine + Ammonium | cytosol | 3.5.3.12 | GMD4E_RS16545 or GMD4E_RS16535 | -
ARGDA: Arginine deiminase | L-arginine + Water -> L-citrulline + Ammonium | cytosol | 3.5.3.6 | GMD4E_RS22575 | -
CBMKr: Carbamate kinase | ATP + Carbon dioxide + Ammonium <-> ADP + Carbamoyl phosphate + 2 proton | cytosol | 2.7.2.2 | GMD4E_RS16540 or GMD4E_RS22585 | -
EHGLAT: L-Erythro-4-Hydroxyglutamate:2-Oxoglutarate Aminotransferase | 2-Oxoglutarate + erythro-4-hydroxy-L-glutamate(1-) -> 4-hydroxy-2-oxoglutarate(2-) + L-glutamate | cytosol | 2.6.1.1 | GMD4E_RS15715 | -
DDPGA: 2-dehydro-3-deoxy-phosphogluconate aldolase | 4-hydroxy-2-oxoglutarate(2-) <-> glyoxylate + Pyruvate | cytosol | 4.1.2.14 | GMD4E_RS12615 and (GMD4E_RS21035 or GMD4E_RS12615) | -
GLU5K: glutamate 5-kinase | ATP + L-glutamate -> ADP + L-Glutamate 5-phosphate | cytosol | 2.7.2.11 | GMD4E_RS13110 | -
G5SDr: Glutamate-5-semialdehyde dehydrogenase, reversible | L-Glutamate 5-phosphate + proton + Nicotinamide adenine dinucleotide phosphate - reduced <-> L-Glutamate 5-semialdehyde + Nicotinamide adenine dinucleotide phosphate + hydrogenphosphate | cytosol | 1.2.1.41 | GMD4E_RS13105 | -
MTAN: methylthioadenosine nucleosidase | 5-Methylthioadenosine + Water -> 5-Methylthio-D-ribose + Adenine | cytosol | 3.2.2.16 | GMD4E_RS15655 and GMD4E_RS15655 | -
P5CRyr: L-ProlineNADP+ 5-oxidoreductase | Nicotinamide adenine dinucleotide phosphate + L-proline <-> 1-Pyrroline-5-carboxylate + 2 proton + Nicotinamide adenine dinucleotide phosphate - reduced | cytosol | 1.5.1.2 | GMD4E_RS13215 | -
PRO1x: L-ProlineNAD+ 5-Oxidoreductase | Nicotinamide adenine dinucleotide + L-proline -> 1-Pyrroline-5-carboxylate + 2 proton + Nicotinamide adenine dinucleotide - reduced | cytosol | 1.5.1.2, 1.5.99.8 | GMD4E_RS13215 | -

Genes: GMD4E_RS16545, GMD4E_RS16535, GMD4E_RS22575, GMD4E_RS16540, GMD4E_RS22585, GMD4E_RS12615, GMD4E_RS21035, GMD4E_RS15715, GMD4E_RS13105, GMD4E_RS13110, GMD4E_RS15655, GMD4E_RS13215